# Vitamin B6 metabolism - Bacillus spizizenii TU-B-10
KEGG pathway bst00750
Organism: Bacillus spizizenii TU-B-10 (Prokaryotes > Bacteria > Bacilli > Bacillus)
Genes are placed on KEGG's reference pathway by orthology. The organism may not use every step.
Class: Metabolism > Metabolism of cofactors and vitamins

Reactions:
2-Oxo-3-hydroxy-4-phosphobutanoate <=> O-Phospho-4-hydroxy-L-threonine. O-Phospho-4-hydroxy-L-threonine + 2-Oxoglutarate <=> 2-Oxo-3-hydroxy-4-phosphobutanoate + L-Glutamate (R05085, EC 2.6.1.52). Catalysed by phosphoserine aminotransferase: serC (GYO_1296).
D-Ribose 5-phosphate + D-Glyceraldehyde 3-phosphate + L-Glutamine => Pyridoxal phosphate. D-Ribose 5-phosphate + D-Glyceraldehyde 3-phosphate + L-Glutamine <=> Pyridoxal phosphate + L-Glutamate + 3 H2O + Orthophosphate (R10089, EC 4.3.3.6). Catalysed by pyridoxal 5'-phosphate synthase pdxS subunit: GYO_0015, GYO_2287; pyridoxal 5'-phosphate synthase pdxT subunit: GYO_0016, GYO_2286.
O-Phospho-4-hydroxy-L-threonine => 4-Hydroxy-L-threonine. O-Phospho-4-hydroxy-L-threonine + H2O <=> 4-Hydroxy-L-threonine + Orthophosphate (R05086, EC 4.2.3.1). Catalysed by threonine synthase: GYO_2852, GYO_3518.
Pyridoxal => Pyridoxal phosphate. ATP + Pyridoxal <=> ADP + Pyridoxal phosphate (R00174, EC 2.7.1.35). Catalysed by pyridoxine kinase: thiD (GYO_4192).
Pyridoxine => Pyridoxine phosphate. ATP + Pyridoxine <=> ADP + Pyridoxine phosphate (R01909, EC 2.7.1.35). Catalysed by pyridoxine kinase: thiD.
Pyridoxamine => Pyridoxamine phosphate. ATP + Pyridoxamine <=> ADP + Pyridoxamine phosphate (R02493, EC 2.7.1.35). Catalysed by pyridoxine kinase: thiD.

Modules complete in this genome:
Pyridoxal phosphate biosynthesis, R5P + glyceraldehyde-3P + glutamine => pyridoxal-P (M00916)
